One subsystem of Wolbachia_sp._endosymbiont_of_Drosophila_melanogaster_SEED_model (yw595/SEED), a genome-scale metabolic model of Wolbachia sp.: 5 reactions and 2 genes.
The model file names no subsystems; reactions are grouped by the subsystem or pathway that their identifiers have in BiGG, VMH, KEGG or MetaCyc, so a group may be only a fragment of its pathway.

reaction | equation | compartment | EC | gene rule | PMID
rxn03012 | L-2-Amino-6-oxopimelate → H2O + H+ + tetrahydrodipicolinate | cytosol | 3.5.99.- | none (spontaneous) | -
meso-2,6-Diaminoheptanedioate carboxy-lyase | H+ + meso-2,6-Diaminopimelate → CO2 + L-Lysine | cytosol | 4.1.1.20 | GAPFILLING | -
UDP-N-acetylmuramoyl-L-alanyl-D-glutamate:meso-2,6- | ATP + meso-2,6-Diaminopimelate + UDP-N-acetylmuramoyl-L-alanyl-D-glutamate → ADP + Phosphate + H+ + UDP-N-acetylmuramoyl-L-alanyl-D-gamma-glutamyl-meso-2-6-diaminopimelate | cytosol | 6.3.2.13 | GAPFILLING | -
UDP-N-acetylmuramoyl-L-alanyl-D-glutamyl-meso-2,6- | ATP + Ala-Ala + UDP-N-acetylmuramoyl-L-alanyl-D-gamma-glutamyl-meso-2-6-diaminopimelate → ADP + Phosphate + H+ + UDP-N-acetylmuramoyl-L-alanyl-D-glutamyl-6-carboxy-L-lysyl-D-alanyl- D-alanine | cytosol | 6.3.2.15 | peg.1012 | -
N-Succinyl-L-2,6-diaminoheptanedioate:2-ocoglytarate | 2-Oxoglutarate + N-Succinyl-L-2,6-diaminopimelate ⇌ L-Glutamate + N-Succinyl-L-2-amino-6-oxopimelate | cytosol | 2.6.1.17 | GAPFILLING | -

Genes: peg.1012, GAPFILLING

Subsystem: Lysine biosynthesis